871325.0 (lanl/friendlyNets): Transport
Organism: Bacteroides faecichinchillae
76 reactions and 72 genes.
The model file names no subsystems; reactions are grouped by the subsystem or pathway that their identifiers have in BiGG, VMH, KEGG or MetaCyc, so a group may be only a fragment of its pathway.

1. ADNt2r (rxn05318_c0)
   H+ [extracellular space] + Adenosine [extracellular space] ⇌ Adenosine [cytosol] + H+ [cytosol]
   Genes: SHE91339.1

2. Transport of dicarboxylates, extracellular (rxn05561_c0), EC 2.A.56.-.-
   Fumarate [extracellular space] + H+ [extracellular space] ⇌ Fumarate [cytosol] + H+ [cytosol]
   Genes: SHF45674.1

3. hydrogenase (ubiquinone-8: 2 protons) (periplasm) (rxn08734_c0), EC 1.18.99.1
   H2 [cytosol] + Ubiquinone-8 [cytosol] + 2 H+ [cytosol] → Ubiquinol-8 [cytosol] + 2 H+ [extracellular space]
   Genes: SHF53670.1

4. Transport of succinate, extracellular (rxn05654_c0), EC 2.A.56.-.-
   Succinate [extracellular space] + H+ [extracellular space] ⇌ Succinate [cytosol] + H+ [cytosol]
   Genes: SHF45674.1

5. Lead (Pb+2) ABC transporter (rxn10344_c0)
   Pb [cytosol] + H2O [cytosol] + ATP [cytosol] → Pb [extracellular space] + ADP [cytosol] + Phosphate [cytosol] + H+ [cytosol]
   Genes: SHE87618.1 or SHE28738.1

6. deoxyuridine transport in via proton symport (periplasm) (rxn08376_c0)
   Deoxyuridine [extracellular space] + H+ [extracellular space] ⇌ Deoxyuridine [cytosol] + H+ [cytosol]
   Genes: SHE91339.1

7. phosphate ABC transporter permease protein (rxn11268_c0)
   PPi [cytosol] + H+ [cytosol] → PPi [extracellular space] + H+ [extracellular space]
   Genes: SHF05489.1

8. Na+/Proline-L symporter (rxn05221_c0)
   L-Proline [extracellular space] + Na+ [extracellular space] ⇌ L-Proline [cytosol] + Na+ [cytosol]
   Genes: SHF76762.1

9. Cadmium-translocating P-type ATPase (rxn05516_c0), EC 3.6.3.3, 3.6.3.46, 3.A.3.-.-
   Cd2+ [cytosol] + H2O [cytosol] + ATP [cytosol] → Cd2+ [extracellular space] + ADP [cytosol] + Phosphate [cytosol] + H+ [cytosol]
   Genes: SHE87618.1 or SHE28738.1

10. cadminum transport out via antiport (rxn05517_c0)
   H+ [extracellular space] + K+ [extracellular space] + Cd2+ [cytosol] ⇌ H+ [cytosol] + K+ [cytosol] + Cd2+ [extracellular space]
   Genes: SHE28649.1

11. Cob(1)alamin transport via ABC system (periplasm) (rxn08192_c0), EC 3.6.3.33
   Cbl [extracellular space] + H2O [cytosol] + ATP [cytosol] → Cbl [cytosol] + ADP [cytosol] + Phosphate [cytosol] + H+ [cytosol]
   Genes: SHF61881.1 or SHF03008.1 or SHF61939.1 or SHF02937.1 or SHF61908.1 or SHF02971.1 or SHF61854.1

12. INSt2r (rxn05316_c0)
   Inosine [extracellular space] + H+ [extracellular space] ⇌ H+ [cytosol] + Inosine [cytosol]
   Genes: SHE91339.1

13. Transport of cytidine, extracellular (rxn05198_c0)
   Cytidine [extracellular space] + H+ [extracellular space] ⇌ H+ [cytosol] + Cytidine [cytosol]
   Genes: SHE91339.1

14. glycerol-3-phosphate transport in via proton symport (rxn05578_c0)
   Glycerol-3-phosphate [extracellular space] + H+ [extracellular space] ⇌ H+ [cytosol] + Glycerol-3-phosphate [cytosol]
   Genes: SHE79388.1 or SHE53992.1 or SHE79212.1

15. nonpolar-amino-acid-transporting ATPase (rxn05161_c0), EC 3.6.3.22
   L-Leucine [extracellular space] + H2O [cytosol] + ATP [cytosol] → L-Leucine [cytosol] + ADP [cytosol] + Phosphate [cytosol] + H+ [cytosol]
   Genes: SHF10048.1

16. Transport of thymidine, extracellular (rxn05200_c0)
   Thymidine [extracellular space] + H+ [extracellular space] ⇌ Thymidine [cytosol] + H+ [cytosol]
   Genes: SHE91339.1

17. chromate transport out via proton antiport (rxn05526_c0), EC 2.A.51.-.-
   chromate [cytosol] + H+ [extracellular space] ⇌ chromate [extracellular space] + H+ [cytosol]
   Genes: SHF28697.1 or SHF28668.1 or SHE45162.1

18. Ammonia transport via diffusion (rxn05466_c0)
   NH3 [extracellular space] ⇌ NH3 [cytosol]
   Genes: SHE29417.1

19. potassium irreversible transport via proton symporter (rxn05595_c0), EC 2.A.37.-.-
   K+ [extracellular space] + H+ [extracellular space] ⇌ K+ [cytosol] + H+ [cytosol]
   Genes: SHE64483.1 or SHE64445.1

20. phosphate-transporting ATPase (rxn05145_c0), EC 3.6.3.27, 3.A.1.7.-, 7.3.2.1
   Phosphate [extracellular space] + H2O [cytosol] + ATP [cytosol] → ADP [cytosol] + 2 Phosphate [cytosol] + H+ [cytosol]
   Genes: SHF71892.1 or SHF71834.1 or SHF71861.1 or SHF71921.1 or SHE62916.1 or SHE62877.1 or SHE91490.1

21. cytochrome oxidase bo3 (ubiquinol-8: 2.5 protons) (rxn10113_c0)
   0.5 O2 [cytosol] + 2.5 H+ [cytosol] + Ubiquinol-8 [cytosol] → H2O [cytosol] + 2.5 H+ [extracellular space] + Ubiquinone-8 [cytosol]
   Genes: (SHF53697.1 and SHF53670.1) or SHF99512.1

22. Transport of deoxyadenosine, extracellular (rxn05317_c0)
   Deoxyadenosine [extracellular space] + H+ [extracellular space] ⇌ Deoxyadenosine [cytosol] + H+ [cytosol]
   Genes: SHE91339.1

23. Uridine permease (rxn05199_c0)
   Uridine [extracellular space] + H+ [extracellular space] ⇌ H+ [cytosol] + Uridine [cytosol]
   Genes: SHE91339.1

24. Transport of deoxycytidine, extracellular (rxn05205_c0)
   Deoxycytidine [extracellular space] + H+ [extracellular space] ⇌ H+ [cytosol] + Deoxycytidine [cytosol]
   Genes: SHE91339.1

25. Galactitol transport via PEP:Pyr PTS (rxn05567_c0)
   Dulcose [extracellular space] + Phosphoenolpyruvate [cytosol] ⇌ Galactitol 1-phosphate [cytosol] + Pyruvate [cytosol]
   Genes: SHE64786.1

26. spermidine transport via ABC system (rxn05175_c0), EC 3.6.3.31
   Spermidine [extracellular space] + H2O [cytosol] + ATP [cytosol] → ADP [cytosol] + Phosphate [cytosol] + H+ [cytosol] + Spermidine [cytosol]
   Genes: SHE28093.1 or SHE28110.1 or SHE28125.1 or SHE28074.1

27. deoxyguanosine transport in via proton symport (periplasm) (rxn08323_c0)
   Deoxyguanosine [extracellular space] + H+ [extracellular space] ⇌ H+ [cytosol] + Deoxyguanosine [cytosol]
   Genes: SHE91339.1

28. putrescine transport via ABC system (rxn05163_c0), EC 3.6.3.31
   Putrescine [extracellular space] + H2O [cytosol] + ATP [cytosol] → Putrescine [cytosol] + ADP [cytosol] + Phosphate [cytosol] + H+ [cytosol]
   Genes: SHE28093.1 or SHE28110.1 or SHE28125.1 or SHE28074.1

29. D-glucuronate transport via proton symport, reversible (rxn05574_c0), EC 2.A.1.14.-
   Glucuronate [extracellular space] + H+ [extracellular space] ⇌ Glucuronate [cytosol] + H+ [cytosol]
   Genes: SHE64715.1

30. Xanthine ion-coupled transport (rxn05202_c0), EC 2.A.40.-.-
   XAN [extracellular space] + H+ [extracellular space] ⇌ H+ [cytosol] + XAN [cytosol]
   Genes: SHE69463.1

31. NADH dehydrogenase (ubiquinone-8 & 3.5 protons) (rxn10122_c0), EC 1.6.5.3
   NADH [cytosol] + 4.5 H+ [cytosol] + Ubiquinone-8 [cytosol] ⇌ NAD [cytosol] + 3.5 H+ [extracellular space] + Ubiquinol-8 [cytosol]
   Genes: SHE63419.1 and SHE63184.1 and SHE63498.1 and SHE63378.1 and SHE63419.1 and SHE63460.1 and SHE63313.1 and SHE63275.1 and SHE63148.1 and SHE63351.1 and SHE63222.1

32. deoxyinosine transport in via proton symport (periplasm) (rxn08343_c0)
   Deoxyinosine [extracellular space] + H+ [extracellular space] ⇌ Deoxyinosine [cytosol] + H+ [cytosol]
   Genes: SHE91339.1

33. D-galacturonate transport via proton symport, reversible (rxn05673_c0), EC 2.A.1.14.-
   D-Galacturonate [extracellular space] + H+ [extracellular space] ⇌ H+ [cytosol] + D-Galacturonate [cytosol]
   Genes: SHE64715.1

34. iron (II) transport via diffusion (extracellular to periplasm) (rxn08475_c0)
   Fe2+ [cytosol] ⇌ Fe2+ [extracellular space]
   Genes: SHF90868.1

35. L-lactate reversible transport via proton symport (rxn05602_c0)
   L-Lactate [extracellular space] + H+ [extracellular space] ⇌ L-Lactate [cytosol] + H+ [cytosol]
   Genes: SHE98722.1

36. Inorganic phosphate transporter (rxn05312_c0), EC 2.A.20.-.-
   Phosphate [cytosol] + H+ [cytosol] → Phosphate [extracellular space] + H+ [extracellular space]
   Genes: SHF05489.1

37. Proton sodium antiport (rxn05209_c0)
   H+ [cytosol] + Na+ [extracellular space] ⇌ H+ [extracellular space] + Na+ [cytosol]
   Genes: SHF28080.1 or SHE33853.1 or SHF77526.1 or SHE53081.1 or SHF28080.1 or SHE33853.1 or SHF77526.1 or SHE53081.1

38. manganese transport in via proton symport (rxn05618_c0), EC 2.A.55.-.-
   Mn2+ [extracellular space] + H+ [extracellular space] → Mn2+ [cytosol] + H+ [cytosol]
   Genes: SHE32324.1

39. cobalt (Co+2) transport via diffusion (extracellular to periplasm) (rxn08241_c0)
   Co2+ [cytosol] ⇌ Co2+ [extracellular space]
   Genes: SHF21029.1 or SHF89150.1

40. Guanosine ion-coupled transport (rxn05204_c0)
   Guanosine [extracellular space] + H+ [extracellular space] ⇌ H+ [cytosol] + Guanosine [cytosol]
   Genes: SHE91339.1

41. Mercury (Hg+2) ABC transporter (periplasm) (rxn08715_c0)
   Hg2+ [cytosol] + H2O [cytosol] + ATP [cytosol] → Hg2+ [extracellular space] + ADP [cytosol] + Phosphate [cytosol] + H+ [cytosol]
   Genes: SHE87618.1 or SHE28738.1

42. D-malate transport in via proton symport (rxn05603_c0)
   D-Malate [extracellular space] + H+ [extracellular space] ⇌ D-Malate [cytosol] + H+ [cytosol]
   Genes: SHF45674.1

43. phosphate transport in/out via three Na+ symporter (rxn05313_c0), EC 2.A.58.-.-
   Phosphate [extracellular space] + 3 Na+ [extracellular space] ⇌ Phosphate [cytosol] + 3 Na+ [cytosol]
   Genes: SHF50984.1

44. cytochrome oxidase bd (menaquinol-8: 2 protons) (periplasm) (rxn08287_c0)
   0.5 O2 [cytosol] + 2 H+ [cytosol] + Menaquinol 8 [cytosol] → H2O [cytosol] + 2 H+ [extracellular space] + Menaquinone 8 [cytosol]
   Genes: SHF53670.1 or SHF99512.1 or SHF53697.1

45. L-fucose transport via proton symport (rxn05691_c0)
   L-Fucose [extracellular space] + H+ [extracellular space] ⇌ L-Fucose [cytosol] + H+ [cytosol]
   Genes: SHE28163.1

46. sulfate transport in via proton symport (rxn05651_c0), EC 2.A.53.-.-
   Sulfate [extracellular space] + H+ [extracellular space] ⇌ Sulfate [cytosol] + H+ [cytosol]
   Genes: SHF75619.1

47. nonpolar-amino-acid-transporting ATPase (rxn05179_c0), EC 3.6.3.22
   L-Isoleucine [extracellular space] + H2O [cytosol] + ATP [cytosol] → ADP [cytosol] + Phosphate [cytosol] + H+ [cytosol] + L-Isoleucine [cytosol]
   Genes: SHF10048.1

48. Vitamin ABC transport (rxn05187_c0)
   Vitamin B12 [extracellular space] + H2O [cytosol] + ATP [cytosol] → Vitamin B12 [cytosol] + ADP [cytosol] + Phosphate [cytosol] + H+ [cytosol]
   Genes: SHF61908.1 or SHF02971.1 or SHF61939.1 or SHF02937.1 or SHF61881.1 or SHF03008.1

49. Uracil permease (rxn05197_c0), EC 2.A.40.-.-
   Uracil [extracellular space] + H+ [extracellular space] ⇌ H+ [cytosol] + Uracil [cytosol]
   Genes: SHE33896.1 or SHE33896.1

50. nonpolar-amino-acid-transporting ATPase (rxn05168_c0), EC 3.6.3.22
   L-Valine [extracellular space] + H2O [cytosol] + ATP [cytosol] → ADP [cytosol] + Phosphate [cytosol] + H+ [cytosol] + L-Valine [cytosol]
   Genes: SHF10048.1

51. L-rhamnose transport via proton symport (rxn05646_c0)
   L-Rhamnose [extracellular space] + H+ [extracellular space] ⇌ H+ [cytosol] + L-Rhamnose [cytosol]
   Genes: SHE56200.1

52. L-lysine transport out via proton antiport reversible (rxn05305_c0)
   L-Lysine [cytosol] + H+ [extracellular space] ⇌ L-Lysine [extracellular space] + H+ [cytosol]
   Genes: SHF28815.1

53. adenine transport in via proton symport (rxn05491_c0)
   Adenine [extracellular space] + H+ [extracellular space] ⇌ H+ [cytosol] + Adenine [cytosol]
   Genes: SHE91339.1

54. Adenosylcobalamin transport via ABC system (periplasm) (rxn08070_c0), EC 3.6.3.33
   Calomide [extracellular space] + H2O [cytosol] + ATP [cytosol] → ADP [cytosol] + Phosphate [cytosol] + H+ [cytosol] + Calomide [cytosol]
   Genes: SHF61908.1 or SHF02971.1 or SHF61881.1 or SHF03008.1 or SHF61939.1 or SHF02937.1

55. TRANS-RXN-213.ce (rxn27362_c0)
   Oxalate [extracellular space] + Formate [cytosol] ⇌ Formate [extracellular space] + Oxalate [cytosol]
   Genes: SHF40008.1

56. H2Ot5 (rxn05319_c0)
   H2O [cytosol] → H2O [extracellular space]

57. ATP phosphohydrolase (ferric-ion-transporting) (rxn05195_c0), EC 3.6.3.30, 7.2.2.e
   fe3 [extracellular space] + H2O [cytosol] + ATP [cytosol] → fe3 [cytosol] + ADP [cytosol] + Phosphate [cytosol] + H+ [cytosol]

58. O2 transport via diffusion (rxn05468_c0)
   O2 [extracellular space] ⇌ O2 [cytosol]

59. Methanol diffusion (rxn10570_c0)
   Methanol [extracellular space] ⇌ Methanol [cytosol]

60. CO2 transporter via diffusion (rxn05467_c0)
   CO2 [extracellular space] ⇌ CO2 [cytosol]

61. calcium transport in/out via proton antiporter (rxn05514_c0), EC 2.A.19.-.-
   Ca2+ [extracellular space] + H+ [cytosol] → Ca2+ [cytosol] + H+ [extracellular space]

62. Heme transport via ABC system (rxn05148_c0)
   H2O [cytosol] + ATP [cytosol] + Heme [extracellular space] → ADP [cytosol] + Phosphate [cytosol] + Heme [cytosol] + H+ [cytosol]

63. Thiamine transporter (rxn09657_c0)
   H+ [extracellular space] + Thiamin [extracellular space] → H+ [cytosol] + Thiamin [cytosol]

64. Biotin ABC transporter (rxn05223_c0)
   H2O [cytosol] + ATP [cytosol] + BIOT [extracellular space] → ADP [cytosol] + Phosphate [cytosol] + H+ [cytosol] + BIOT [cytosol]

65. 1,2 diacylglycerol transport via flipping (periplasm to cytoplasm, n-C18:0) (rxn07917_c0)
   1,2-Diacyl-sn-glycerol dioctadecanoyl [extracellular space] → 1,2-Diacyl-sn-glycerol dioctadecanoyl [cytosol]

66. Reduced glutathione via ABC system (periplasm) (rxn08676_c0), EC 7.4.2.i
   H2O [cytosol] + ATP [cytosol] + GSH [extracellular space] → ADP [cytosol] + Phosphate [cytosol] + GSH [cytosol] + H+ [cytosol]

67. TRANS-RXNBWI-115525 (rxn29260_c0)
   H+ [cytosol] + fe3 [extracellular space] → H+ [extracellular space] + fe3 [cytosol]

68. Copper transport via ABC system (rxn10481_c0)
   Cu2+ [extracellular space] + H2O [cytosol] + ATP [cytosol] → Cu2+ [cytosol] + ADP [cytosol] + Phosphate [cytosol] + H+ [cytosol]
   Genes: SHE87618.1 or SHE28738.1

69. Copper-transporting ATPase (rxn05528_c0), EC 3.6.3.-, 3.6.3.4, 3.A.3.-.-
   H2O [cytosol] + ATP [cytosol] + Cu2+ [cytosol] → ADP [cytosol] + Phosphate [cytosol] + Cu2+ [extracellular space] + H+ [cytosol]
   Genes: SHE87618.1 or SHE28738.1

70. zinc transport via ABC system (rxn05150_c0), EC 3.A.1.15.-, 7.2.2.s
   Zn2+ [extracellular space] + H2O [cytosol] + ATP [cytosol] → Zn2+ [cytosol] + ADP [cytosol] + Phosphate [cytosol] + H+ [cytosol]
   Genes: SHF64525.1 or SHF64499.1 or SHE80384.1

71. ZN2t4 (rxn05315_c0)
   Zn2+ [cytosol] + H+ [extracellular space] + K+ [extracellular space] ⇌ Zn2+ [extracellular space] + H+ [cytosol] + K+ [cytosol]
   Genes: SHE28649.1

72. chloride (Cl-1) transport via diffusion (extracellular to periplasm) (rxn08234_c0)
   Cl- [cytosol] ⇌ Cl- [extracellular space]
   Genes: SHF32003.1 or SHF32003.1

73. Chloride/proton antiport (rxn08233_c0)
   H+ [cytosol] + 2 Cl- [extracellular space] ⇌ H+ [extracellular space] + 2 Cl- [cytosol]
   Genes: SHE74893.1

74. magnesium transport in/out via permease (no H+) (rxn05616_c0), EC 1.A.35.-.-
   Mg [cytosol] ⇌ Mg [extracellular space]
   Genes: SHF21029.1 or SHF89150.1

75. Mg2+-importing ATPase (rxn08924_c0), EC 3.6.3.2, 7.2.2.m
   H2O [cytosol] + ATP [cytosol] + Mg [extracellular space] → ADP [cytosol] + Phosphate [cytosol] + H+ [cytosol] + Mg [cytosol]

76. magnesium (Mg+2) transport in/out via proton antiport (periplasm) (rxn08921_c0)
   2 H+ [cytosol] + Mg [extracellular space] → 2 H+ [extracellular space] + Mg [cytosol]

Genes: SHE91339.1, SHF45674.1, SHF53670.1, SHE87618.1, SHE28738.1, SHF05489.1, SHF76762.1, SHF61881.1, SHF03008.1, SHF61939.1, SHF02937.1, SHF61908.1, SHF02971.1, SHF61854.1, SHE79388.1, SHE53992.1, SHE79212.1, SHF10048.1, SHF28697.1, SHF28668.1, SHE45162.1, SHE29417.1, SHE64483.1, SHE64445.1, SHF71892.1, SHF71834.1, SHF71861.1, SHF71921.1, SHE62916.1, SHE62877.1, SHE91490.1, SHF53697.1, SHF99512.1, SHF64525.1, SHF64499.1, SHE80384.1, SHE64786.1, SHE28093.1, SHE28110.1, SHE28125.1, SHE28074.1, SHE64715.1, SHE69463.1, SHE63419.1, SHE63184.1, SHE63498.1, SHE63378.1, SHE63460.1, SHE63313.1, SHE63275.1, SHE63148.1, SHE63351.1, SHE63222.1, SHF90868.1, SHE98722.1, SHE28649.1, SHF28080.1, SHE33853.1, SHF77526.1, SHE53081.1, SHE32324.1, SHF21029.1, SHF89150.1, SHF32003.1, SHF50984.1, SHE28163.1, SHF75619.1, SHE33896.1, SHE56200.1, SHF28815.1, SHE74893.1, SHF40008.1